4_gapfilling_aucome (AuReMe/MeneVal): 4-amino-2-methyl-5-diphosphomethylpyrimidine biosynthesis II
Organism: an organism or community that the file does not name
5 reactions and 5 genes.

reaction | equation | compartment | EC | gene rule | PMID
PNKIN-RXN: Pyridoxamine kinase | ATP + pyridoxine -> H+ + ADP + pyridoxine 5'-phosphate | cytosol | - | (c2028) or (c2953) | -
PNPOXI-RXN: Pyridoxamine 5'-phosphate oxidase | dioxygen + pyridoxine 5'-phosphate -> hydrogen peroxide + pyridoxal 5'-phosphate | cytosol | - | c2030 | -
PRPPAMIDOTRANS-RXN: Amidophosphoribosyltransferase | 5-phospho-β-D-ribosylamine + L-glutamate + diphosphate <-> 5-phospho-α-D-ribose 1-diphosphate + L-glutamine + H2O | cytosol | - | c2856 | -
PYRIDOXKIN-RXN: Pyridoxamine kinase | pyridoxal + ATP -> ADP + pyridoxal 5'-phosphate + H+ | cytosol | - | (c2028) or (c2953) | -
PYRIMSYN3-RXN: Phosphomethylpyrimidine kinase | 4-amino-2-methyl-5-(phosphooxymethyl)pyrimidine + ATP -> 4-amino-2-methyl-5-(diphosphooxymethyl)pyrimidine + ADP | cytosol | - | c2630 | -